One subsystem of Achromobacter xylosoxidans G1414 (cristalzucsd/Achromobacter_xylosoxidans), a genome-scale metabolic model of Achromobacter xylosoxidans: 17 reactions and 19 genes.
The model file names no subsystems; reactions are grouped by the subsystem or pathway that their identifiers have in BiGG, VMH, KEGG or MetaCyc, so a group may be only a fragment of its pathway.

reaction | equation | compartment | EC | gene rule | PMID
Allantoinase | H2O + Allantoin -> H+ + Allantoate | cytoplasm | 3.5.2.5 | fig|222.442.peg.3821 | -
Allantoate amidinohydrolase | 2 H+ + H2O + Allantoate -> Ammonium + S-ureidoglycine + CO2 | cytoplasm | - | fig|222.442.peg.2769 | -
Ureidoglycine aminohydrolase | H2O + S-ureidoglycine -> Ammonium + (-)-Ureidoglycolate | cytoplasm | - | - | -
Ureidoglycolate hydrolase | 2 H+ + H2O + (-)-Ureidoglycolate -> Glyoxylate + 2 Ammonium + CO2 | cytoplasm | 3.5.3.19, 3.5.1.116 | - | -
Cyanate aminohydrolase | 3 H+ + Cyanate + Bicarbonate -> Ammonium + 2 CO2 | cytoplasm | 4.2.1.104 | fig|222.442.peg.600 | -
Carbamate kinase | Ammonium + ATP + CO2 <-> 2 H+ + ADP + Carbamoyl phosphate | cytoplasm | 2.7.2.2 | fig|222.442.peg.2085 | -
Nitric oxide dioxygenase | 2 O2 + 2 Nitric oxide + NADPH -> H+ + NADP+ + 2 Nitrate | cytoplasm | 1.14.12.17 | fig|222.442.peg.2647 | -
Nitrate reductase (NADH) | H+ + NADH + Nitrate <-> NAD+ + H2O + Nitrite | cytoplasm | 1.7.1.2 | fig|222.442.peg.3514 and fig|222.442.peg.3515 | -
Nitrate reductase (NADH) | 5 H+ + 3 NADPH + Nitrite <-> Ammonium + 3 NADP+ + 2 H2O | cytoplasm | 1.7.1.4 | fig|222.442.peg.3512 and fig|222.442.peg.3513 | -
Nitric oxide dioxygenase | 2 O2 + 2 Nitric oxide + NADH -> H+ + NAD+ + 2 Nitrate | cytoplasm | 1.14.12.17 | fig|222.442.peg.2647 | -
Phenethylamine oxidase | Phenethylamine + H2O + O2 -> Ammonium + Phenylacetaldehyde + Hydrogen peroxide | periplasm | 1.4.3.4, 1.4.3.22, 1.4.3.21, 1.4.3.6 | - | -
Oxamate transcarbamoylase | Phosphate + Oxalureate -> Oxamate + Carbamoyl phosphate | cytoplasm | 2.1.3.5 | fig|222.442.peg.285 | -
Formamidase | H2O + Formamide -> Ammonium + Formate | cytoplasm | 3.5.1.49 | fig|222.442.peg.699 | -
Urea carboxylase | Urea + ATP + Bicarbonate <-> H+ + ADP + Phosphate + Allophanate | cytoplasm | 6.3.4.6 | fig|222.442.peg.3350 | -
Allophanate hydrolase | 3 H+ + H2O + Allophanate <-> 2 Ammonium + 2 CO2 | cytoplasm | 3.5.1.54 | ((fig|222.442.peg.5057 or fig|222.442.peg.4773) and (fig|222.442.peg.4774 or fig|222.442.peg.5056)) or fig|222.442.peg.3352 | -
Nitrate reductase (Ubiquinol-8) | H2O [periplasm] + Nitrite [periplasm] + Ubiquinone-8 [cytoplasm] <-> Ubiquinol-8 [cytoplasm] + Nitrate [periplasm] | several | - | - | -
NADH:flavorubredoxin oxidoreductase | H+ + 2 Nitric oxide + NADH -> NAD+ + Nitrous oxide + H2O | cytoplasm | 1.7.1.14 | fig|222.442.peg.1841 and fig|222.442.peg.5181 | -

Subsystem: Nitrogen metabolism